EMBL GEMs Brevibacterium casei S18: Aromatic Compound degradation
Organism: Brevibacterium casei S18
5 reactions and 3 genes.
The model file names no subsystems; reactions are grouped by the subsystem or pathway that their identifiers have in BiGG, VMH, KEGG or MetaCyc, so a group may be only a fragment of its pathway.

1. 4-hydroxybenzoate--coenzyme A ligase, EC 6.2.1.27
   4-Hydroxybenzoate + ATP + CoA => AMP + Diphosphate + 4 hydroxybenoyl CoA  (cytosol)
   Genes: WP_040341663.1

2. Succinyl:4-hydroxybenzoate CoA transferase
   4-Hydroxybenzoate + Succinyl-CoA <=> Succinate + 4 hydroxybenoyl CoA  (cytosol)
   Genes: I6G93_RS01475 [WP_009374810_1]

3. Succinyl:benzoate CoA transferase
   4 H+ + Succinyl-CoA + Benzoate <=> Succinate + Benzoyl-CoA  (cytosol)
   Genes: I6G93_RS01475 [WP_009374810_1]

4. Benzaldehyde dehydrogenase, EC 1.2.1.29
   H2O + NAD+ + Benzaldehyde => 2 H+ + NADH + Benzoate  (cytosol)
   Genes: WP_009377739.1

5. Benzoate CoA ligase, EC 6.2.1.25
   ATP + CoA + 4 H+ + Benzoate => AMP + Diphosphate + Benzoyl-CoA  (cytosol)
   Genes: WP_040341663.1

Genes: WP_040341663.1, WP_009377739.1, I6G93_RS01475